De Novo Triacylglycerol Biosynthesis TG(i-20:0/i-17:0/i-22:0) (SMP0103930, PW104970)

Organism: Mus musculus
Category: Metabolic

Description
A triglyceride (TG, triacylglycerol, TAG, or triacylglyceride) is an ester derived from glycerol and three fatty acids. Triglycerides are the main constituents of body fat in humans and other animals, as well as vegetable fat. They are also present in the blood to enable the bidirectional transference of adipose fat and blood glucose from the liver, and are a major component of human skin oils (Wikipedia). De novo biosynthesis of triglycerides is also known as the phosphatidic acid pathway, and it is mainly associated with the liver and adipose tissue. All membrane-localized enzymes are coloured dark green in the image. First, dihydroxyacetone phosphate (or glycerone phosphate) from glycolysis is used by the cytosolic enzyme glycerol-3-phosphate dehydrogenase [NAD(+)] to synthesize sn-glycerol 3-phosphate. Second, the mitochondrial outer membrane enzyme glycerol-3-phosphate acyltransferase esterifies an acyl-group to the sn-1 position of sn-glycerol 3-phosphate to form 1-acyl-sn-glycerol 3-phosphate (lysophosphatidic acid or LPA). The next three steps are localized to the endoplasmic reticulum membrane. The enzyme 1-acyl-sn-glycerol-3-phosphate acyltransferase converts LPA into phosphatidic acid (1,2-diacyl-sn-glycerol 3-phosphate) by esterifying an acyl-group to the sn-2 position of the glycerol backbone. Next, magnesium-dependent phosphatidate phosphatase catalyzes the conversion of phosphatidic acid into diacylglycerol. Last, the enzyme diacylglycerol O-acyltransferase synthesizes triacylglycerol from diacylglycerol and a fatty acyl-CoA.

Reactions
1. NADH + Dihydroxyacetone phosphate + Hydrogen Ion => NAD + Glycerol 3-phosphate; enzyme: Glycerol-3-phosphate dehydrogenase [NAD(+)], cytoplasmic (Gpd1)
2. Isoeicosanoyl-CoA + Glycerol 3-phosphate => Coenzyme A + LPA(i-20:0/0:0); enzyme: Glycerol-3-phosphate acyltransferase 1, mitochondrial (Gpam)
3. Transport: LPA(i-20:0/0:0) [Mitochondrial Outer Membrane] => LPA(i-20:0/0:0) [Endoplasmic Reticulum Membrane]
4. LPA(i-20:0/0:0) + Isoheptadecanoyl-CoA => Coenzyme A + PA(i-20:0/i-17:0); enzyme: 1-acyl-sn-glycerol-3-phosphate acyltransferase beta (Agpat2)
5. Water + PA(i-20:0/i-17:0) => DG(i-20:0/i-17:0/0:0) + Phosphate; enzyme: Phosphatidate phosphatase LPIN1 (Lpin1)
6. DG(i-20:0/i-17:0/0:0) + Isodocosanoyl-CoA => Coenzyme A + TG(i-20:0/i-17:0/i-22:0); enzyme: Diacylglycerol O-acyltransferase 1 (Dgat1)

Linked pathways
Glycolysis via Dihydroxyacetone phosphate

Proteins
Diacylglycerol O-acyltransferase 1 (Dgat1, Q9Z2A7); Glycerol-3-phosphate acyltransferase 1, mitochondrial (Gpam, Q61586); Phosphatidate phosphatase LPIN1 (Lpin1, Q91ZP3); 1-acyl-sn-glycerol-3-phosphate acyltransferase beta (Agpat2, Q8K3K7); Glycerol-3-phosphate dehydrogenase [NAD(+)], cytoplasmic (Gpd1, P13707)

Metabolites
Coenzyme A; DG(i-20:0/i-17:0/0:0); Dihydroxyacetone phosphate; Glycerol 3-phosphate; Hydrogen Ion; Isodocosanoyl-CoA; Isoeicosanoyl-CoA; Isoheptadecanoyl-CoA; LPA(i-20:0/0:0); NAD; NADH; PA(i-20:0/i-17:0); Phosphate; TG(i-20:0/i-17:0/i-22:0); Water